# Cardiolipin Biosynthesis CL(i-12:0/i-16:0/i-15:0/i-15:0) (SMP0052525, PW053433)

Organism: Homo sapiens
Category: Metabolite Pathway / Disease

## Description
Cardiolipin (CL) is an important component of the inner mitochondrial membrane where it constitutes about 20% of the total lipid composition. It is essential for the optimal function of numerous enzymes that are involved in mitochondrial energy metabolism. (Wikipedia) Cardiolipin biosynthesis occurs mainly in the mitochondria, but there also exists an alternative synthesis route for CDP-diacylglycerol that takes place in the endoplasmic reticulum. This second route may supplement this pathway. All membrane-localized enzymes are coloured dark green in the image. First, dihydroxyacetone phosphate (or glycerone phosphate) from glycolysis is used by the cytosolic enzyme glycerol-3-phosphate dehydrogenase [NAD(+)] to synthesize sn-glycerol 3-phosphate. Second, the mitochondrial outer membrane enzyme glycerol-3-phosphate acyltransferase esterifies an acyl-group to the sn-1 position of sn-glycerol 3-phosphate to form 1-acyl-sn-glycerol 3-phosphate (lysophosphatidic acid or LPA). Third, the enzyme 1-acyl-sn-glycerol-3-phosphate acyltransferase converts LPA into phosphatidic acid (PA or 1,2-diacyl-sn-glycerol 3-phosphate) by esterifying an acyl-group to the sn-2 position of the glycerol backbone. PA is then transferred to the inner mitochondrial membrane to continue cardiolipin synthesis. Fourth, magnesium-dependent phosphatidate cytidylyltransferase catalyzes the conversion of PA into CDP-diacylglycerol. Fifth, CDP-diacylglycerol--glycerol-3-phosphate 3-phosphatidyltransferase synthesizes phosphatidylglycerophosphate (PGP). Sixth, phosphatidylglycerophosphatase and protein-tyrosine phosphatase dephosphorylates PGP to form phosphatidylglycerol (PG). Last, cardiolipin synthase catalyzes the synthesis of cardiolipin by transferring a phosphatidyl group from a second CDP-diacylglycerol to PG. It requires a divalent metal cation cofactor. Newly synthesized cardiolipins undergo remodeling, a process carried out by the enzyme tafazzin. A mutated tafazzin gene disrupts this post-synthetic remodeling and causes Barth syndrome (BTHS), an X-linked human disease (PMID: 16973164). BTHS patients seem to lack acyl specificity and consequently, many potential cardiolipin species can exist (PMID: 16226238).

## Reactions and transport
1. NADH + Dihydroxyacetone phosphate + Hydrogen Ion => NAD + Glycerol 3-phosphate; catalysed by Glycerol-3-phosphate dehydrogenase [NAD(+)], cytoplasmic (GPD1)
2. Isododecanoyl-CoA + Glycerol 3-phosphate => Coenzyme A + LPA(i-12:0/0:0); catalysed by Glycerol-3-phosphate acyltransferase 1, mitochondrial (GPAM)
3. LPA(i-12:0/0:0) + Isohexadecanoyl-CoA => Coenzyme A + PA(i-12:0/i-16:0); catalysed by 1-acyl-sn-glycerol-3-phosphate acyltransferase epsilon (AGPAT5)
4. Cytidine triphosphate + PA(i-12:0/i-16:0) => CDP-DG(i-12:0/i-16:0) + Pyrophosphate; catalysed by Phosphatidate cytidylyltransferase 2 (CDS2); EC 2.7.7.41
5. CDP-DG(i-12:0/i-16:0) + Glycerol 3-phosphate => Cytidine monophosphate + PGP(i-12:0/i-16:0); catalysed by CDP-diacylglycerol--glycerol-3-phosphate 3-phosphatidyltransferase, mitochondrial (PGS1); EC 2.7.8.5
6. Water + PGP(i-12:0/i-16:0) => PG(i-12:0/i-16:0) + Phosphate; catalysed by Phosphatidylglycerophosphatase and protein-tyrosine phosphatase 1 (PTPMT1)
7. PG(i-12:0/i-16:0) + CDP-DG(i-15:0/i-15:0) => Cytidine monophosphate + CL(i-12:0/i-16:0/i-15:0/i-15:0); catalysed by Cardiolipin synthase (CRLS1)

## Linked pathways
Glycolysis via Dihydroxyacetone phosphate

## Proteins
Phosphatidate cytidylyltransferase 2 (CDS2, O95674); Cardiolipin synthase (CRLS1, Q9UJA2); CDP-diacylglycerol--glycerol-3-phosphate 3-phosphatidyltransferase, mitochondrial (PGS1, Q32NB8); Glycerol-3-phosphate acyltransferase 1, mitochondrial (GPAM, Q9HCL2); Glycerol-3-phosphate dehydrogenase [NAD(+)], cytoplasmic (GPD1, P21695); Phosphatidylglycerophosphatase and protein-tyrosine phosphatase 1 (PTPMT1, Q8WUK0); 1-acyl-sn-glycerol-3-phosphate acyltransferase epsilon (AGPAT5, Q9NUQ2)

## Metabolites
CDP-DG(i-12:0/i-16:0); CDP-DG(i-15:0/i-15:0); CL(i-12:0/i-16:0/i-15:0/i-15:0); Coenzyme A; Cytidine monophosphate; Cytidine triphosphate; Dihydroxyacetone phosphate; Glycerol 3-phosphate; Hydrogen Ion; Isododecanoyl-CoA; Isohexadecanoyl-CoA; LPA(i-12:0/0:0); NAD; NADH; PA(i-12:0/i-16:0); PG(i-12:0/i-16:0); PGP(i-12:0/i-16:0); Phosphate; Pyrophosphate; Water

## References
PMID 16678169, PMID 21173190, PMID 22409430, PMID 18238778, PMID 16460752, PMID 24549054, PMID 7772607, PMID 14702039, PMID 17974005